lane122s000606_bin.2.s (franciscozorrilla/soil_auxo): Amino Acid Metabolism
Organism: an organism or community that the file does not name
4 reactions and 1 gene.
The model file names no subsystems; reactions are grouped by the subsystem or pathway that their identifiers have in BiGG, VMH, KEGG or MetaCyc, so a group may be only a fragment of its pathway.

1. Acetolactate synthase, EC 2.2.1.6
   (S)-2-Acetolactate + Thiamine diphosphate <=> Hydroxy ethyl Thiamin diphosphate + Pyruvate  (cytosol)

2. Ornithine transacetylase, EC 2.3.1.35
   N2-Acetyl-L-ornithine + L-Glutamate <=> N-Acetyl-L-glutamate + Ornithine  (cytosol)
   Genes: NODE_17_length_11994_cov_1_944869_6

3. Phosphoserine:homoserine phosphotransferase
   L-Homoserine + O-Phospho-L-serine => O-Phospho-L-homoserine + L-Serine  (cytosol)

4. Phenylpyruvate oxidation chemical
   O2 + Phenylpyruvate => Benzaldehyde + H+ + Oxalate  (cytosol)